Model Exported from COBRA Toolbox (emilpaulitz/PCM): fatty acid synthesis
Organism: an organism or community that the file does not name
80 reactions and 21 genes.

1. A-CoA carboxylase, EC 6.4.1.2
   Adenosine 5-triphosphate + [FA0705] CoA 2:0 [Acetyl coenzyme A] + Bicarbonate => Adenosine 5-diphosphate + Orthophosphate + H+, proton + [FA0705] CoA 3:1;O2 [Malonyl-Coenzyme A]  (chloroplast)
   Genes: ATTsu_0_2G37130 and ATTsu_0_5G23310 and ATTsu_0_5G35820 and AtCg00500

2. enoyl-(acyl carrier protein) reductase, EC 1.3.1.9
   [FA0706] 4:1(2E)-acp [But-2-enoyl-(acyl-carrier-protein)] + NADH + H+, proton => [FA0706] 4:0-acp [Butyryl-(acyl-carrier-protein)] + NAD+  (chloroplast)
   Genes: ATTsu_0_2G13700

3. ketoacyl-(ACP) synthase I, EC 2.3.1.41
   [FA0706] 4:0-acp [Butyryl-(acyl-carrier-protein)] + H+, proton + Malonyl-acyl-carrier-protein => holo-[acyl-carrier-protein] + CO2, carbon dioxide + [FA0706] 6:1;O-acp [3-Oxohexanoyl-(acyl-carrier-protein)]  (chloroplast)
   Genes: ATTsu_0_5G45600

4. malonyl-CoA:[acyl-carrier-protein] S-malonyltransferase, EC 2.3.1.39, 2.3.1.85, 2.3.1.86, 2.3.1.-
   [FA0705] CoA 3:1;O2 [Malonyl-Coenzyme A] + holo-[acyl-carrier-protein] => Malonyl-acyl-carrier-protein + CoA  (chloroplast)
   Genes: ATTsu_0_2G29480

5. ketoacyl-(ACP) synthase III, EC 2.3.1.180
   [FA0705] CoA 2:0 [Acetyl coenzyme A] + H+, proton + Malonyl-acyl-carrier-protein => [FA0706] 4:0-acp [Acetoacetyl-(acyl-carrier-protein)] + CO2, carbon dioxide + CoA  (chloroplast)
   Genes: ATTsu_0_1G55640

6. 3-oxoacyl-(acyl-carrier-protein) reductase, EC 1.1.1.100
   [FA0706] 4:0-acp [Acetoacetyl-(acyl-carrier-protein)] + NADPH + H+, proton => NADP+ + [FA0706] 4:0;3OH-acp [(3R)-3-Hydroxybutanoyl-(acyl-carrier-protein)]  (chloroplast)
   Genes: ATTsu_0_1G32570

7. 3-hydroxyacyl-(acyl-carrier-protein) dehydratase, EC 4.2.1.59
   [FA0706] 4:0;3OH-acp [(3R)-3-Hydroxybutanoyl-(acyl-carrier-protein)] => [FA0706] 4:1(2E)-acp [But-2-enoyl-(acyl-carrier-protein)] + H2O, water  (chloroplast)
   Genes: ATTsu_0_2G22040

8. acyl-ACP Thioesterase, EC 3.1.2.14
   H2O, water + [FA0706] 16:0-acp [Hexadecanoyl-[acyl-carrier-protein]] => H+, proton + holo-[acyl-carrier-protein] + [FA0101] FA 16:0  (chloroplast)
   Genes: ATTsu_0_1G17350

9. enoyl-(acyl carrier protein) reductase, EC 1.3.1.9
   NADH + H+, proton + [FA0706] 6:1(2E)-acp [trans-Hex-2-enoyl-(acyl-carrier-protein)] => [FA0706] 6:0-acp [Hexanoyl-(acyl-carrier-protein)] + NAD+  (chloroplast)
   Genes: ATTsu_0_2G13700

10. ketoacyl-(ACP) synthase I, EC 2.3.1.41
   H+, proton + Malonyl-acyl-carrier-protein + [FA0706] 6:0-acp [Hexanoyl-(acyl-carrier-protein)] => holo-[acyl-carrier-protein] + CO2, carbon dioxide + [FA0706] 8:1;O-acp [3-Oxooctanoyl-(acyl-carrier-protein)]  (chloroplast)
   Genes: ATTsu_0_5G45600

11. dodecanoyl-[acyl-carrier-protein] hydrolase (reversible)
   H+, proton + holo-[acyl-carrier-protein] + Dodecanoic acid => H2O, water + [FA0706] 12:0-acp [Lauroyl-(acyl-carrier-protein)]  (chloroplast)
   Genes: ATTsu_0_3G34210

12. acyl-ACP Thioesterase, EC 3.1.2.14
   H2O, water + [FA0706] 16:0-acp [Hexadecanoyl-[acyl-carrier-protein]] => H+, proton + holo-[acyl-carrier-protein] + [FA0101] FA 16:0  (chloroplast)
   Genes: ATTsu_0_3G34210

13. enoyl-(acyl carrier protein) reductase, EC 1.3.1.9
   NADH + H+, proton + [FA0706] 8:1(2E)-acp [trans-Oct-2-enoyl-(acyl-carrier-protein)] => [FA0706] 8:0-acp [Octanoyl-(acyl-carrier-protein)] + NAD+  (chloroplast)
   Genes: ATTsu_0_2G13700

14. ketoacyl-(ACP) synthase I, EC 2.3.1.41
   H+, proton + Malonyl-acyl-carrier-protein + [FA0706] 8:0-acp [Octanoyl-(acyl-carrier-protein)] => holo-[acyl-carrier-protein] + CO2, carbon dioxide + [FA0706] 10:1;O-acp [3-Oxodecanoyl-(acyl-carrier-protein)]  (chloroplast)
   Genes: ATTsu_0_5G45600

15. Acyl-[acyl-carrier-protein]:malonyl-[acyl-carrier-protein] C-acyltransferase (decarboxylating) (reversible)
   [FA0706] 4:0-acp [Acetoacetyl-(acyl-carrier-protein)] + holo-[acyl-carrier-protein] + CO2, carbon dioxide => H+, proton + Malonyl-acyl-carrier-protein + Acetyl-[acyl-carrier protein]  (chloroplast)
   Genes: ATTsu_0_5G45600

16. enoyl-(acyl carrier protein) reductase, EC 1.3.1.9
   NADH + H+, proton + [FA0706] 10:1(2E)-acp [10:1(2E)-acp [trans-Dec-2-enoyl-(acyl-carrier-protein)]] => [FA0706] 10:0-acp [Decanoyl-(acyl-carrier-protein)] + NAD+  (chloroplast)
   Genes: ATTsu_0_2G13700

17. ketoacyl-(ACP) synthase I, EC 2.3.1.41
   H+, proton + Malonyl-acyl-carrier-protein + [FA0706] 10:0-acp [Decanoyl-(acyl-carrier-protein)] => holo-[acyl-carrier-protein] + CO2, carbon dioxide + [FA0706] 12:1;O-acp [3-Oxododecanoyl-(acyl-carrier-protein)]  (chloroplast)
   Genes: ATTsu_0_5G45600

18. 3-oxoacyl-(acyl-carrier-protein) reductase, EC 1.1.1.100
   NADPH + H+, proton + [FA0706] 12:1;O-acp [3-Oxododecanoyl-(acyl-carrier-protein)] => NADP+ + [FA0706] 12:0;O-acp [(R)-3-Hydroxydodecanoyl-(acyl-carrier-protein)]  (chloroplast)
   Genes: ATTsu_0_1G32570

19. 3-hydroxyacyl-(acyl-carrier-protein) dehydratase, EC 4.2.1.59
   [FA0706] 12:0;O-acp [(R)-3-Hydroxydodecanoyl-(acyl-carrier-protein)] => H2O, water + [FA0706] 12:1(2E)-acp [trans-Dodec-2-enoyl-(acyl-carrier-protein)]  (chloroplast)
   Genes: ATTsu_0_2G22040

20. acyl-ACP Thioesterase, EC 3.1.2.14
   H2O, water + [FA0706] 18:0-acp [Stearoyl-(acyl-carrier-protein)] => H+, proton + holo-[acyl-carrier-protein] + [FA0101] FA 18:0  (chloroplast)
   Genes: ATTsu_0_1G17350

21. enoyl-(acyl carrier protein) reductase, EC 1.3.1.9
   NADH + H+, proton + [FA0706] 12:1(2E)-acp [trans-Dodec-2-enoyl-(acyl-carrier-protein)] => [FA0706] 12:0-acp [Lauroyl-(acyl-carrier-protein)] + NAD+  (chloroplast)
   Genes: ATTsu_0_2G13700

22. ketoacyl-(ACP) synthase I, EC 2.3.1.41
   H+, proton + Malonyl-acyl-carrier-protein + [FA0706] 12:0-acp [Lauroyl-(acyl-carrier-protein)] => holo-[acyl-carrier-protein] + CO2, carbon dioxide + [FA0706] 14:1;O-acp [3-Oxotetradecanoyl-(acyl-carrier-protein)]  (chloroplast)
   Genes: ATTsu_0_5G45600

23. 3-oxoacyl-(acyl-carrier-protein) reductase, EC 1.1.1.100
   NADPH + H+, proton + [FA0706] 14:1;O-acp [3-Oxotetradecanoyl-(acyl-carrier-protein)] => NADP+ + [FA0706] 14:0;O-acp [(3R)-3-Hydroxytetradecanoyl-(acyl-carrier-protein)]  (chloroplast)
   Genes: ATTsu_0_1G32570

24. 3-hydroxyacyl-(acyl-carrier-protein) dehydratase, EC 4.2.1.59
   [FA0706] 14:0;O-acp [(3R)-3-Hydroxytetradecanoyl-(acyl-carrier-protein)] => H2O, water + [FA0706] 14:1(2E)-acp [trans-Tetradec-2-enoyl-(acyl-carrier-protein)]  (chloroplast)
   Genes: ATTsu_0_2G22040

25. acyl-ACP Thioesterase, EC 3.1.2.14
   H2O, water + [FA0706] 18:0-acp [Stearoyl-(acyl-carrier-protein)] => H+, proton + holo-[acyl-carrier-protein] + [FA0101] FA 18:0  (chloroplast)
   Genes: ATTsu_0_3G34210

26. enoyl-(acyl carrier protein) reductase, EC 1.3.1.9
   NADH + H+, proton + [FA0706] 14:1(2E)-acp [trans-Tetradec-2-enoyl-(acyl-carrier-protein)] => [FA0706] 14:0-acp [Tetradecanoyl-(acyl-carrier-protein)] + NAD+  (chloroplast)
   Genes: ATTsu_0_2G13700

27. ketoacyl-(ACP) synthase I, EC 2.3.1.41
   H+, proton + Malonyl-acyl-carrier-protein + [FA0706] 14:0-acp [Tetradecanoyl-(acyl-carrier-protein)] => holo-[acyl-carrier-protein] + CO2, carbon dioxide + [FA0706] 16:1;O-acp [3-Oxohexadecanoyl-(acyl-carrier-protein)]  (chloroplast)
   Genes: ATTsu_0_5G45600

28. 3-oxoacyl-(acyl-carrier-protein) reductase, EC 1.1.1.100
   NADPH + H+, proton + [FA0706] 16:1;O-acp [3-Oxohexadecanoyl-(acyl-carrier-protein)] => NADP+ + [FA0706] 16:0;O-acp [(3R)-3-Hydroxypalmitoyl-(acyl-carrier-protein)]  (chloroplast)
   Genes: ATTsu_0_1G32570

29. 3-hydroxyacyl-(acyl-carrier-protein) dehydratase, EC 4.2.1.59
   [FA0706] 16:0;O-acp [(3R)-3-Hydroxypalmitoyl-(acyl-carrier-protein)] => H2O, water + [FA0706] 16:1(2E)-acp [trans-Hexadec-2-enoyl-(acyl-carrier-protein)]  (chloroplast)
   Genes: ATTsu_0_2G22040

30. acyl-ACP Thioesterase, EC 3.1.2.14
   H2O, water + [FA0706] 18:1(9Z)-acp [Oleoyl-(acyl-carrier-protein)] => H+, proton + holo-[acyl-carrier-protein] + [FA0101] FA 18:1(9Z)  (chloroplast)
   Genes: ATTsu_0_1G17350

31. enoyl-(acyl carrier protein) reductase, EC 1.3.1.9
   NADH + H+, proton + [FA0706] 16:1(2E)-acp [trans-Hexadec-2-enoyl-(acyl-carrier-protein)] => [FA0706] 16:0-acp [Hexadecanoyl-[acyl-carrier-protein]] + NAD+  (chloroplast)
   Genes: ATTsu_0_2G13700

32. ketoacyl-(ACP) synthase II, EC 2.3.1.179
   H+, proton + Malonyl-acyl-carrier-protein + [FA0706] 16:0-acp [Hexadecanoyl-[acyl-carrier-protein]] => holo-[acyl-carrier-protein] + CO2, carbon dioxide + [FA0706] 18:1;O-acp [3-Oxostearoyl-(acyl-carrier-protein)]  (chloroplast)

33. 3-oxoacyl-(acyl-carrier-protein) reductase, EC 1.1.1.100
   NADPH + H+, proton + [FA0706] 18:1;O-acp [3-Oxostearoyl-(acyl-carrier-protein)] => NADP+ + [FA0706] 18:0;O-acp [(R)-3-Hydroxyoctadecanoyl-(acyl-carrier-protein)]  (chloroplast)
   Genes: ATTsu_0_1G32570

34. 3-hydroxyacyl-(acyl-carrier-protein) dehydratase, EC 4.2.1.59
   [FA0706] 18:0;O-acp [(R)-3-Hydroxyoctadecanoyl-(acyl-carrier-protein)] => H2O, water + [FA0706] 18:1(2E)-acp [trans-Octadec-2-enoyl-(acyl-carrier-protein)]  (chloroplast)
   Genes: ATTsu_0_2G22040

35. acyl-ACP Thioesterase, EC 3.1.2.14
   H2O, water + [FA0706] 18:1(9Z)-acp [Oleoyl-(acyl-carrier-protein)] => H+, proton + holo-[acyl-carrier-protein] + [FA0101] FA 18:1(9Z)  (chloroplast)
   Genes: ATTsu_0_3G34210

36. enoyl-(acyl carrier protein) reductase, EC 1.3.1.9
   NADH + H+, proton + [FA0706] 18:1(2E)-acp [trans-Octadec-2-enoyl-(acyl-carrier-protein)] => [FA0706] 18:0-acp [Stearoyl-(acyl-carrier-protein)] + NAD+  (chloroplast)
   Genes: ATTsu_0_2G13700

37. stearoyl-(acyl-carrier-protein) 9-desaturase, EC 1.14.19.2
   O2, oxygen + 2 H+, proton + 2 Reduced ferredoxin + [FA0706] 18:0-acp [Stearoyl-(acyl-carrier-protein)] => 2 H2O, water + 2 Oxidized ferredoxin + [FA0706] 18:1(9Z)-acp [Oleoyl-(acyl-carrier-protein)]  (chloroplast)
   Genes: ATTsu_0_1G42540

38. dodecanoyl-[acyl-carrier-protein] hydrolase
   H2O, water + [FA0706] 12:0-acp [Lauroyl-(acyl-carrier-protein)] => H+, proton + holo-[acyl-carrier-protein] + Dodecanoic acid  (chloroplast)
   Genes: ATTsu_0_3G34210

39. 3-oxoacyl-(acyl-carrier-protein) reductase, EC 1.1.1.100
   NADPH + H+, proton + [FA0706] 6:1;O-acp [3-Oxohexanoyl-(acyl-carrier-protein)] => NADP+ + [FA0706] 6:0;O-acp [(R)-3-Hydroxyhexanoyl-(acyl-carrier-protein)]  (chloroplast)
   Genes: ATTsu_0_1G32570

40. 3-hydroxyacyl-(acyl-carrier-protein) dehydratase, EC 4.2.1.59
   [FA0706] 6:0;O-acp [(R)-3-Hydroxyhexanoyl-(acyl-carrier-protein)] => H2O, water + [FA0706] 6:1(2E)-acp [trans-Hex-2-enoyl-(acyl-carrier-protein)]  (chloroplast)
   Genes: ATTsu_0_2G22040

41. tetradecanoyl-[acyl-carrier protein] hydrolase
   H2O, water + [FA0706] 14:0-acp [Tetradecanoyl-(acyl-carrier-protein)] => holo-[acyl-carrier-protein] + Tetradecanoic acid  (chloroplast)
   Genes: ATTsu_0_3G34210
   Note: Imported from aragem model, gpr from Uniprot

42. hexadecanoyl-[acyl-carrier protein],reduced-ferredoxin:oxygen oxidoreductase (9,10 cis-dehydrogenating) (reversible)
   2 H2O, water + 2 Oxidized ferredoxin + Hexadecenoyl-[acyl-carrier protein] => O2, oxygen + 2 H+, proton + 2 Reduced ferredoxin + [FA0706] 16:0-acp [Hexadecanoyl-[acyl-carrier-protein]]  (chloroplast)
   Genes: ATTsu_0_1G42540

43. hexadecanoyl-[acyl-carrier protein],reduced-ferredoxin:oxygen oxidoreductase (9,10 cis-dehydrogenating)
   O2, oxygen + 2 H+, proton + 2 Reduced ferredoxin + [FA0706] 16:0-acp [Hexadecanoyl-[acyl-carrier-protein]] => 2 H2O, water + 2 Oxidized ferredoxin + Hexadecenoyl-[acyl-carrier protein]  (chloroplast)
   Genes: ATTsu_0_1G42540

44. hexadecanoyl-[acyl-carrier protein],reduced-ferredoxin:oxygen oxidoreductase (9,10 cis-dehydrogenating) (reversible)
   2 H2O, water + 2 Oxidized ferredoxin + Hexadecenoyl-[acyl-carrier protein] => O2, oxygen + 2 H+, proton + 2 Reduced ferredoxin + [FA0706] 16:0-acp [Hexadecanoyl-[acyl-carrier-protein]]  (chloroplast)
   Genes: ATTsu_0_2G42850

45. hexadecanoyl-[acyl-carrier protein],reduced-ferredoxin:oxygen oxidoreductase (9,10 cis-dehydrogenating)
   O2, oxygen + 2 H+, proton + 2 Reduced ferredoxin + [FA0706] 16:0-acp [Hexadecanoyl-[acyl-carrier-protein]] => 2 H2O, water + 2 Oxidized ferredoxin + Hexadecenoyl-[acyl-carrier protein]  (chloroplast)
   Genes: ATTsu_0_2G42850

46. hexadecanoyl-[acyl-carrier protein],reduced-ferredoxin:oxygen oxidoreductase (9,10 cis-dehydrogenating) (reversible)
   2 H2O, water + 2 Oxidized ferredoxin + Hexadecenoyl-[acyl-carrier protein] => O2, oxygen + 2 H+, proton + 2 Reduced ferredoxin + [FA0706] 16:0-acp [Hexadecanoyl-[acyl-carrier-protein]]  (chloroplast)
   Genes: ATTsu_0_3G11690

47. hexadecanoyl-[acyl-carrier protein],reduced-ferredoxin:oxygen oxidoreductase (9,10 cis-dehydrogenating)
   O2, oxygen + 2 H+, proton + 2 Reduced ferredoxin + [FA0706] 16:0-acp [Hexadecanoyl-[acyl-carrier-protein]] => 2 H2O, water + 2 Oxidized ferredoxin + Hexadecenoyl-[acyl-carrier protein]  (chloroplast)
   Genes: ATTsu_0_3G11690

48. hexadecanoyl-[acyl-carrier protein],reduced-ferredoxin:oxygen oxidoreductase (9,10 cis-dehydrogenating) (reversible)
   2 H2O, water + 2 Oxidized ferredoxin + Hexadecenoyl-[acyl-carrier protein] => O2, oxygen + 2 H+, proton + 2 Reduced ferredoxin + [FA0706] 16:0-acp [Hexadecanoyl-[acyl-carrier-protein]]  (chloroplast)
   Genes: ATTsu_0_3G11700

49. hexadecanoyl-[acyl-carrier protein],reduced-ferredoxin:oxygen oxidoreductase (9,10 cis-dehydrogenating)
   O2, oxygen + 2 H+, proton + 2 Reduced ferredoxin + [FA0706] 16:0-acp [Hexadecanoyl-[acyl-carrier-protein]] => 2 H2O, water + 2 Oxidized ferredoxin + Hexadecenoyl-[acyl-carrier protein]  (chloroplast)
   Genes: ATTsu_0_3G11700

50. hexadecanoyl-[acyl-carrier protein],reduced-ferredoxin:oxygen oxidoreductase (9,10 cis-dehydrogenating) (reversible)
   2 H2O, water + 2 Oxidized ferredoxin + Hexadecenoyl-[acyl-carrier protein] => O2, oxygen + 2 H+, proton + 2 Reduced ferredoxin + [FA0706] 16:0-acp [Hexadecanoyl-[acyl-carrier-protein]]  (chloroplast)
   Genes: ATTsu_0_3G11710

51. hexadecanoyl-[acyl-carrier protein],reduced-ferredoxin:oxygen oxidoreductase (9,10 cis-dehydrogenating)
   O2, oxygen + 2 H+, proton + 2 Reduced ferredoxin + [FA0706] 16:0-acp [Hexadecanoyl-[acyl-carrier-protein]] => 2 H2O, water + 2 Oxidized ferredoxin + Hexadecenoyl-[acyl-carrier protein]  (chloroplast)
   Genes: ATTsu_0_3G11710

52. hexadecanoyl-[acyl-carrier protein],reduced-ferredoxin:oxygen oxidoreductase (9,10 cis-dehydrogenating) (reversible)
   2 H2O, water + 2 Oxidized ferredoxin + Hexadecenoyl-[acyl-carrier protein] => O2, oxygen + 2 H+, proton + 2 Reduced ferredoxin + [FA0706] 16:0-acp [Hexadecanoyl-[acyl-carrier-protein]]  (chloroplast)
   Genes: ATTsu_0_5G24010

53. hexadecanoyl-[acyl-carrier protein],reduced-ferredoxin:oxygen oxidoreductase (9,10 cis-dehydrogenating)
   O2, oxygen + 2 H+, proton + 2 Reduced ferredoxin + [FA0706] 16:0-acp [Hexadecanoyl-[acyl-carrier-protein]] => 2 H2O, water + 2 Oxidized ferredoxin + Hexadecenoyl-[acyl-carrier protein]  (chloroplast)
   Genes: ATTsu_0_5G24010

54. hexadecanoyl-[acyl-carrier protein],reduced-ferredoxin:oxygen oxidoreductase (9,10 cis-dehydrogenating) (reversible)
   2 H2O, water + 2 Oxidized ferredoxin + Hexadecenoyl-[acyl-carrier protein] => O2, oxygen + 2 H+, proton + 2 Reduced ferredoxin + [FA0706] 16:0-acp [Hexadecanoyl-[acyl-carrier-protein]]  (chloroplast)
   Genes: ATTsu_0_5G24020

55. hexadecanoyl-[acyl-carrier protein],reduced-ferredoxin:oxygen oxidoreductase (9,10 cis-dehydrogenating)
   O2, oxygen + 2 H+, proton + 2 Reduced ferredoxin + [FA0706] 16:0-acp [Hexadecanoyl-[acyl-carrier-protein]] => 2 H2O, water + 2 Oxidized ferredoxin + Hexadecenoyl-[acyl-carrier protein]  (chloroplast)
   Genes: ATTsu_0_5G24020

56. hexadecenoyl-[acyl-carrier protein] hydrolase
   H2O, water + Hexadecenoyl-[acyl-carrier protein] => holo-[acyl-carrier-protein] + (9Z)-Hexadecenoic acid  (chloroplast)
   Genes: ATTsu_0_3G34210
   Note: Imported from aragem model, gpr from Uniprot

57. stearoyl-(acyl-carrier-protein) 9-desaturase, EC 1.14.19.2
   O2, oxygen + 2 H+, proton + 2 Reduced ferredoxin + [FA0706] 18:0-acp [Stearoyl-(acyl-carrier-protein)] => 2 H2O, water + 2 Oxidized ferredoxin + [FA0706] 18:1(9Z)-acp [Oleoyl-(acyl-carrier-protein)]  (chloroplast)
   Genes: ATTsu_0_2G42850

58. stearoyl-(acyl-carrier-protein) 9-desaturase, EC 1.14.19.2
   O2, oxygen + 2 H+, proton + 2 Reduced ferredoxin + [FA0706] 18:0-acp [Stearoyl-(acyl-carrier-protein)] => 2 H2O, water + 2 Oxidized ferredoxin + [FA0706] 18:1(9Z)-acp [Oleoyl-(acyl-carrier-protein)]  (chloroplast)
   Genes: ATTsu_0_3G11690

59. stearoyl-(acyl-carrier-protein) 9-desaturase, EC 1.14.19.2
   O2, oxygen + 2 H+, proton + 2 Reduced ferredoxin + [FA0706] 18:0-acp [Stearoyl-(acyl-carrier-protein)] => 2 H2O, water + 2 Oxidized ferredoxin + [FA0706] 18:1(9Z)-acp [Oleoyl-(acyl-carrier-protein)]  (chloroplast)
   Genes: ATTsu_0_3G11700

60. stearoyl-(acyl-carrier-protein) 9-desaturase, EC 1.14.19.2
   O2, oxygen + 2 H+, proton + 2 Reduced ferredoxin + [FA0706] 18:0-acp [Stearoyl-(acyl-carrier-protein)] => 2 H2O, water + 2 Oxidized ferredoxin + [FA0706] 18:1(9Z)-acp [Oleoyl-(acyl-carrier-protein)]  (chloroplast)
   Genes: ATTsu_0_3G11710

61. stearoyl-(acyl-carrier-protein) 9-desaturase, EC 1.14.19.2
   O2, oxygen + 2 H+, proton + 2 Reduced ferredoxin + [FA0706] 18:0-acp [Stearoyl-(acyl-carrier-protein)] => 2 H2O, water + 2 Oxidized ferredoxin + [FA0706] 18:1(9Z)-acp [Oleoyl-(acyl-carrier-protein)]  (chloroplast)
   Genes: ATTsu_0_5G24010

62. stearoyl-(acyl-carrier-protein) 9-desaturase, EC 1.14.19.2
   O2, oxygen + 2 H+, proton + 2 Reduced ferredoxin + [FA0706] 18:0-acp [Stearoyl-(acyl-carrier-protein)] => 2 H2O, water + 2 Oxidized ferredoxin + [FA0706] 18:1(9Z)-acp [Oleoyl-(acyl-carrier-protein)]  (chloroplast)
   Genes: ATTsu_0_5G24020

63. 3-oxoacyl-(acyl-carrier-protein) reductase, EC 1.1.1.100
   NADPH + H+, proton + [FA0706] 8:1;O-acp [3-Oxooctanoyl-(acyl-carrier-protein)] => NADP+ + [FA0706] 8:1;O-acp [(3R)-3-Hydroxyoctanoyl-(acyl-carrier-protein)]  (chloroplast)
   Genes: ATTsu_0_1G32570

64. 3-hydroxyacyl-(acyl-carrier-protein) dehydratase, EC 4.2.1.59
   [FA0706] 8:1;O-acp [(3R)-3-Hydroxyoctanoyl-(acyl-carrier-protein)] => H2O, water + [FA0706] 8:1(2E)-acp [trans-Oct-2-enoyl-(acyl-carrier-protein)]  (chloroplast)
   Genes: ATTsu_0_2G22040

65. 3-hydroxyacyl-(acyl-carrier-protein) dehydratase, EC 4.2.1.59
   [FA0706] 8:1;O-acp [(3R)-3-Hydroxyoctanoyl-(acyl-carrier-protein)] => H2O, water + [FA0706] 8:1(2E)-acp [trans-Oct-2-enoyl-(acyl-carrier-protein)]  (chloroplast)
   Genes: ATTsu_0_5G18520

66. 3-oxoacyl-(acyl-carrier-protein) reductase, EC 1.1.1.100
   NADPH + H+, proton + [FA0706] 10:1;O-acp [3-Oxodecanoyl-(acyl-carrier-protein)] => NADP+ + [FA0706] 10:0;O-acp [(R)-3-Hydroxydecanoyl-(acyl-carrier-protein)]  (chloroplast)
   Genes: ATTsu_0_1G32570

67. 3-hydroxyacyl-(acyl-carrier-protein) dehydratase, EC 4.2.1.59
   [FA0706] 10:0;O-acp [(R)-3-Hydroxydecanoyl-(acyl-carrier-protein)] => H2O, water + [FA0706] 10:1(2E)-acp [10:1(2E)-acp [trans-Dec-2-enoyl-(acyl-carrier-protein)]]  (chloroplast)
   Genes: ATTsu_0_2G22040

68. 3-hydroxyacyl-(acyl-carrier-protein) dehydratase, EC 4.2.1.59
   [FA0706] 10:0;O-acp [(R)-3-Hydroxydecanoyl-(acyl-carrier-protein)] => H2O, water + [FA0706] 10:1(2E)-acp [10:1(2E)-acp [trans-Dec-2-enoyl-(acyl-carrier-protein)]]  (chloroplast)
   Genes: ATTsu_0_5G18520

69. acyl-[acyl-carrier-protein]:NAD+ oxidoreductase (reversible)
   NADH + H+, proton + trans-2,3-Dehydroacyl-[acyl-carrier protein] => Acyl-[acyl-carrier protein] + NAD+  (chloroplast)
   Genes: ATTsu_0_2G13700

70. acyl-[acyl-carrier-protein]:NAD+ oxidoreductase
   Acyl-[acyl-carrier protein] + NAD+ => NADH + H+, proton + trans-2,3-Dehydroacyl-[acyl-carrier protein]  (chloroplast)
   Genes: ATTsu_0_2G13700

71. Acyl-[acyl-carrier-protein]:malonyl-[acyl-carrier-protein] C-acyltransferase (decarboxylating)
   H+, proton + Malonyl-acyl-carrier-protein + Acetyl-[acyl-carrier protein] => [FA0706] 4:0-acp [Acetoacetyl-(acyl-carrier-protein)] + holo-[acyl-carrier-protein] + CO2, carbon dioxide  (chloroplast)
   Genes: ATTsu_0_5G45600

72. 3-hydroxyacyl-(acyl-carrier-protein) dehydratase, EC 4.2.1.59
   [FA0706] 6:0;O-acp [(R)-3-Hydroxyhexanoyl-(acyl-carrier-protein)] => H2O, water + [FA0706] 6:1(2E)-acp [trans-Hex-2-enoyl-(acyl-carrier-protein)]  (chloroplast)
   Genes: ATTsu_0_5G18520

73. 3-hydroxyacyl-(acyl-carrier-protein) dehydratase, EC 4.2.1.59
   [FA0706] 18:0;O-acp [(R)-3-Hydroxyoctadecanoyl-(acyl-carrier-protein)] => H2O, water + [FA0706] 18:1(2E)-acp [trans-Octadec-2-enoyl-(acyl-carrier-protein)]  (chloroplast)
   Genes: ATTsu_0_5G18520

74. 3-hydroxyacyl-(acyl-carrier-protein) dehydratase, EC 4.2.1.59
   [FA0706] 16:0;O-acp [(3R)-3-Hydroxypalmitoyl-(acyl-carrier-protein)] => H2O, water + [FA0706] 16:1(2E)-acp [trans-Hexadec-2-enoyl-(acyl-carrier-protein)]  (chloroplast)
   Genes: ATTsu_0_5G18520

75. 3-hydroxyacyl-(acyl-carrier-protein) dehydratase, EC 4.2.1.59
   [FA0706] 14:0;O-acp [(3R)-3-Hydroxytetradecanoyl-(acyl-carrier-protein)] => H2O, water + [FA0706] 14:1(2E)-acp [trans-Tetradec-2-enoyl-(acyl-carrier-protein)]  (chloroplast)
   Genes: ATTsu_0_5G18520

76. 3-hydroxyacyl-(acyl-carrier-protein) dehydratase, EC 4.2.1.59
   [FA0706] 12:0;O-acp [(R)-3-Hydroxydodecanoyl-(acyl-carrier-protein)] => H2O, water + [FA0706] 12:1(2E)-acp [trans-Dodec-2-enoyl-(acyl-carrier-protein)]  (chloroplast)
   Genes: ATTsu_0_5G18520

77. malonyl-CoA:[acyl-carrier-protein] S-malonyltransferase (reversible), EC 2.3.1.39, 2.3.1.85, 2.3.1.86, 2.3.1.-
   Malonyl-acyl-carrier-protein + CoA => [FA0705] CoA 3:1;O2 [Malonyl-Coenzyme A] + holo-[acyl-carrier-protein]  (chloroplast)
   Genes: ATTsu_0_2G29480

78. 3-hydroxyacyl-(acyl-carrier-protein) dehydratase, EC 4.2.1.59
   [FA0706] 4:0;3OH-acp [(3R)-3-Hydroxybutanoyl-(acyl-carrier-protein)] => [FA0706] 4:1(2E)-acp [But-2-enoyl-(acyl-carrier-protein)] + H2O, water  (chloroplast)
   Genes: ATTsu_0_5G18520

79. A-CoA carboxylase, EC 6.4.1.2
   Adenosine 5-triphosphate + [FA0705] CoA 2:0 [Acetyl coenzyme A] + Bicarbonate => Adenosine 5-diphosphate + Orthophosphate + H+, proton + [FA0705] CoA 3:1;O2 [Malonyl-Coenzyme A]  (chloroplast)
   Genes: ATTsu_0_2G37130 and ATTsu_0_5G24160 and ATTsu_0_5G35820 and AtCg00500

80. (3R)-3-hydroxyacyl-[acyl-carrier-protein]:NADP+ oxidoreductase
   NADP+ + (3R)-3-Hydroxyacyl-[acyl-carrier protein] => NADPH + H+, proton + 3-Oxoacyl-[acyl-carrier protein]  (chloroplast)
   Genes: ATTsu_0_1G32570
   Note: Imported from aragem model, gpr from Uniprot

Genes: ATTsu_0_2G37130, ATTsu_0_5G23310, ATTsu_0_5G35820, AtCg00500, ATTsu_0_5G24160, ATTsu_0_2G13700, ATTsu_0_1G17350, ATTsu_0_3G34210, ATTsu_0_2G22040, ATTsu_0_5G18520, ATTsu_0_1G32570, ATTsu_0_1G55640, ATTsu_0_5G45600, ATTsu_0_2G29480, ATTsu_0_1G42540, ATTsu_0_2G42850, ATTsu_0_3G11690, ATTsu_0_3G11700, ATTsu_0_3G11710, ATTsu_0_5G24010, ATTsu_0_5G24020